Bacterial chemotaxis - Leifsonia sp. ZF2019
KEGG pathway leiz02030
Organism: Leifsonia sp. ZF2019 (Prokaryotes > Bacteria > Actinomycetota > Leifsonia)
Projected from a reference pathway through KEGG orthologs, so not all of it need apply to this organism.
Only part of this genome's gene assignments is listed here.
Class: Cellular Processes > Cell motility

[Interactions and regulation (reference wiring, genes placed by orthology)]
- D-Ribose activates IT072_19485 [rbsB].

[Genes]
- fliG (IT072_20070): flagellar motor switch protein FliG [K02410]
- fliN (IT072_19955): flagellar motor switch protein FliN [K02417]
- IT072_19485: substrate-binding domain-containing protein [K10439]
